Methane metabolism in Bacillus cereus BGSC 6E1
Subsystem of AGORA2 Bacillus cereus BGSC 6E1, a genome-scale metabolic model of Bacillus cereus BGSC 6E1, version 2.01. It holds 4 reactions and 3 genes.

1. alpha,beta-Dihydroxyethyl-TPP:formaldehyde glycolaldehydetransferase
   alpha,beta-Dihydroxyethyl-ThDP + formaldehyde ⇌ glycerone + H+ + Thiamine diphosphate  (cytosol)
   Genes: WP_000366447.1

2. D-Xylulose-5-phosphate:formaldehyde glycolaldehydetransferase
   formaldehyde + D-xylulose 5-phosphate(2-) ⇌ glycerone + Glyceraldehyde 3-phosphate  (cytosol)
   Genes: WP_000366447.1

3. 5,10-Methylenetetrahydromethanopterin: NADP+ Oxidoreductase
   5,10-Methylenetetrahydromethanopterin + NADP+ ⇌ 5,10-Methenyl-5,6,7,8-tetrahydromethanopterin + NADPH  (cytosol)
   Genes: WP_000259550.1

4. S-(hydroxymethyl)glutathione:NADP+ oxidoreductase, EC 1.1.1.284
   S-(hydroxymethyl)glutathione(1-) + NADP+ ⇌ S-formylglutathionate(1-) + H+ + NADPH  (cytosol)
   Genes: WP_000649079.1